Pathway: Glycerolipid metabolism - Chlamydia trachomatis F/11-96
KEGG pathway ctch00561
Organism: Chlamydia trachomatis F/11-96 (Prokaryotes > Bacteria > Chlamydiota > Chlamydia)
Genes are placed on KEGG's reference pathway by orthology. The organism may not use every step.
Class: Metabolism > Lipid metabolism

Triacylglycerol biosynthesis (module M00089, partly present)
1. sn-Glycerol 3-phosphate => 1-Acyl-sn-glycerol 3-phosphate. sn-Glycerol 3-phosphate + Acyl-CoA <=> 1-Acyl-sn-glycerol 3-phosphate + CoA (R00851, EC 2.3.1.15). Catalysed by glycerol-3-phosphate O-acyltransferase: O173_04515.
2. 1-Acyl-sn-glycerol 3-phosphate => Phosphatidate. Phosphatidate + CoA <=> 1-Acyl-sn-glycerol 3-phosphate + Acyl-CoA (R02241, EC 2.3.1.51). Catalysed by 1-acyl-sn-glycerol-3-phosphate acyltransferase: O173_04330, O173_02490.
3. Phosphatidate => 1,2-Diacyl-sn-glycerol. Reaction R02239. No gene is listed for this step.
4. 1,2-Diacyl-sn-glycerol => Triacylglycerol. Reaction R02251. No gene is listed for this step.

Further reactions
* Acyl-[acyl-carrier protein] => Acyl phosphate. Acyl-[acyl-carrier protein] + Orthophosphate <=> Acyl phosphate + Acyl-carrier protein (R12240, EC 2.3.1.274). Catalysed by phosphate acyltransferase: O173_04535.
